One subsystem of iEC1364_W_unique_nar7glu (ivanmm25/FLYCOP_tools), a genome-scale metabolic model of an organism or community that the file does not name: 14 reactions and 15 genes.
The model file names no subsystems; reactions are grouped by the subsystem or pathway that their identifiers have in BiGG, VMH, KEGG or MetaCyc, so a group may be only a fragment of its pathway.

1. D-serine dehydrogenase
   NADP+ + D-Serine <-> H+ + NADPH + 2-Aminomalonate semialdehyde  (cytosol)
   Genes: ECW_m1675

2. L-serine dehydrogenase, EC 1.1.1.276
   L-Serine + NADP+ <-> H+ + NADPH + 2-Aminomalonate semialdehyde  (cytosol)
   Genes: ECW_m1675

3. Glycerate kinase, EC 2.7.1.165, 2.7.1.31
   ATP + (R)-Glycerate -> ADP + H+ + D-Glycerate 2-phosphate  (cytosol)
   Genes: ECW_m3392

4. N-methyltryptophan oxidase, EC 1.5.3.2
   H2O + O2 + N-Methyltryptophan -> L-Tryptophan + Hydrogen peroxide + Formaldehyde  (cytosol)
   Genes: ECW_m1166

5. Phosphoglycerate dehydrogenase, EC 1.1.1.95
   NAD+ + 3-Phospho-D-glycerate -> NADH + H+ + 3-Phosphohydroxypyruvate  (cytosol)
   Genes: ECW_m3168

6. Phosphoserine transaminase, EC 2.6.1.52
   L-Glutamate + 3-Phosphohydroxypyruvate -> 2-Oxoglutarate + O-Phospho-L-serine  (cytosol)
   Genes: ECW_m1017

7. Phosphoserine phosphatase (L-serine), EC 3.1.3.3
   H2O + O-Phospho-L-serine -> L-Serine + Phosphate  (cytosol)
   Genes: ECW_m4750

8. Glycine hydroxymethyltransferase, reversible, EC 2.1.2.1
   L-Serine + 5,6,7,8-Tetrahydrofolate <-> H2O + Glycine + 5,10-Methylenetetrahydrofolate  (cytosol)
   Genes: ECW_m2777

9. Glycine C-acetyltransferase, EC 2.3.1.29, 2.3.1.37
   Glycine + Acetyl-CoA <-> CoA + L-2-Amino-3-oxobutanoate  (cytosol)
   Genes: ECW_m3896

10. L-serine deaminase, EC 4.3.1.15, 4.3.1.17, 4.3.1.19
   L-Serine -> Ammonium + Pyruvate  (cytosol)
   Genes: ECW_m3381 or ECW_m1984 or ECW_m3007 or ECW_m4007

11. Phospho-L-serine phosphatase (periplasmic), EC 3.1.3.3
   H2O + O-Phospho-L-serine -> Phosphate + L-Serine  (periplasm)
   Genes: ECW_m4420

12. Sarcosine oxidase, EC 1.5.3.1
   H2O + O2 + Sarcosine -> Glycine + Hydrogen peroxide + Formaldehyde  (cytosol)
   Genes: ECW_m1166

13. D-serine deaminase, EC 4.3.1.18
   D-Serine -> Ammonium + Pyruvate  (cytosol)
   Genes: ECW_m2599

14. L-threonine dehydrogenase, EC 1.1.1.103
   NAD+ + L-Threonine -> NADH + H+ + L-2-Amino-3-oxobutanoate  (cytosol)
   Genes: ECW_m3895

Subsystem: Glycine and Serine Metabolism